One subsystem of The modle of strain K12 (y1zh2/the-GEM-of-Kosakonia), a genome-scale metabolic model of an organism or community that the file does not name: 385 reactions and 299 genes (part 3 of 3).
The model file names no subsystems; reactions are grouped by the subsystem or pathway that their identifiers have in BiGG, VMH, KEGG or MetaCyc, so a group may be only a fragment of its pathway.

245. Pantothenate sodium symporter (periplasm)
   Sodium [periplasm] + (R)-Pantothenate [periplasm] => Sodium [cytosol] + (R)-Pantothenate [cytosol]
   Genes: orf00425

246. Propanal transport via channel (periplasm)
   Propanal [cytosol] => Propanal [periplasm]

247. Na+/Propionate symporter (periplasm)
   Sodium [periplasm] + Propionate (n-C3:0) [periplasm] => Sodium [cytosol] + Propionate (n-C3:0) [cytosol]
   Genes: orf02748

248. Propanol transport in via proton symport (periplasm)
   H+ [periplasm] + 1-Propanol [periplasm] => H+ [cytosol] + 1-Propanol [cytosol]

249. 3-phenylpropionate transport via proton symport, reversible (periplasm)
   H+ [periplasm] + Phenylpropanoate [periplasm] => H+ [cytosol] + Phenylpropanoate [cytosol]

250. Pyrrolo quinoline quinone transport inner membrane
   Reduced pyrroloquinoline-quinone [cytosol] => Reduced pyrroloquinoline-quinone [periplasm]

251. Pyrrolo quinoline quinone transport inner membrane
   Pyrroloquinoline-quinone [cytosol] => Pyrroloquinoline-quinone [periplasm]

252. L-Prolinylglycine (Pro-Gly) transport via ABC system (periplasm)
   ATP [cytosol] + H2O [cytosol] + L-Prolinylglycine [periplasm] => ADP [cytosol] + H+ [cytosol] + Phosphate [cytosol] + L-Prolinylglycine [cytosol]
   Genes: (orf00047 and orf03429 and orf03430 and orf03433) or (orf00175 and orf00177 and orf00178 and orf00179) or (orf00043 and orf00047 and orf03429 and orf03430 and orf03433) or (orf00175 and orf00176 and orf00177 and orf00178 and orf00179)

253. L-proline transport via ABC system (periplasm)
   ATP [cytosol] + H2O [cytosol] + L-Proline [periplasm] => ADP [cytosol] + H+ [cytosol] + Phosphate [cytosol] + L-Proline [cytosol]
   Genes: (orf00922 and orf00923 and orf00924) or (orf02373 and orf02375 and orf02377) or (orf02375 and orf02376 and orf02377) or (orf00413 and orf00414 and orf00415 and orf00416)

254. L-proline reversible transport via proton symport (periplasm)
   H+ [periplasm] + L-Proline [periplasm] => H+ [cytosol] + L-Proline [cytosol]
   Genes: orf03350 or orf03648 or orf03943

255. Na+/Proline-L symporter (periplasm)
   Sodium [periplasm] + L-Proline [periplasm] => Sodium [cytosol] + L-Proline [cytosol]
   Genes: orf02748

256. Psicoselysine transport via proton symport (periplasm)
   H+ [periplasm] + Psicoselysine [periplasm] => H+ [cytosol] + Psicoselysine [cytosol]

257. Pseudouridine transport via permease
   Pseudouridine [periplasm] => Pseudouridine [cytosol]

258. Putrescine transport via ABC system (periplasm), EC 3.6.3.31
   ATP [cytosol] + H2O [cytosol] + Putrescine [periplasm] => ADP [cytosol] + H+ [cytosol] + Phosphate [cytosol] + Putrescine [cytosol]
   Genes: orf04107 or (orf02885 and orf02887 and orf02888) or (orf03987 and orf03988 and orf04107) or (orf02644 and orf02645 and orf02646 and orf02647) or (orf02885 and orf02886 and orf02887 and orf02888)

259. Putrescine transport in via proton symport
   H+ [periplasm] + Putrescine [periplasm] => H+ [cytosol] + Putrescine [cytosol]
   Genes: orf01612

260. Pyridoxamine import
   Pyridoxamine [periplasm] => Pyridoxamine [cytosol]

261. Pyridoxine import
   Pyridoxine [periplasm] => Pyridoxine [cytosol]

262. Pyridoxal import
   Pyridoxal [periplasm] => Pyridoxal [cytosol]

263. Pyruvate transport via sodium symport
   Sodium [periplasm] + Pyruvate [periplasm] => Sodium [cytosol] + Pyruvate [cytosol]

264. P methyltoluene passive diffusion
   P-methyltoluene [periplasm] => P-methyltoluene [cytosol]

265. Quinate transport (periplasm)
   Quinate [periplasm] => Quinate [cytosol]

266. Quinateproton symport transport
   H+ [periplasm] + Quinate [periplasm] => H+ [cytosol] + Quinate [cytosol]
   Genes: orf02361

267. R 3 Hydroxy acid transport diffusion C101   periplasm
   3 Hydroxy 4Z decenic acid [periplasm] => 3 Hydroxy 4Z decenic acid [cytosol]

268. D-ribose transport via ABC system (periplasm), EC 3.6.3.17
   ATP [cytosol] + H2O [cytosol] + D-Ribose [periplasm] => ADP [cytosol] + H+ [cytosol] + Phosphate [cytosol] + D-Ribose [cytosol]
   Genes: orf01529 or orf02754 or orf03148 or orf04226 or (orf03147 and orf03953) or (orf03839 and orf03840) or (orf03838 and orf03839 and orf03841) or (orf03838 and orf03839 and orf03840 and orf03841) or (orf04265 and orf04266 and orf04267 and orf04268)

269. L-rhamnose transport via proton symport (periplasm)
   H+ [periplasm] + L-Rhamnose [periplasm] => H+ [cytosol] + L-Rhamnose [cytosol]
   Genes: orf04217

270. Salmochelin S4 transport via ABC system periplasm
   ATP [cytosol] + H2O [cytosol] + Salmochelin-S4 [cytosol] => ADP [cytosol] + H+ [cytosol] + Phosphate [cytosol] + Salmochelin-S4 [periplasm]
   Genes: orf01017

271. Salmochelin SX facilitated transport periplasm
   Salmochelin-SX [periplasm] => Salmochelin-SX [cytosol]

272. Shikimate transport in via proton symport (periplasm)
   H+ [periplasm] + Shikimate [periplasm] => H+ [cytosol] + Shikimate [cytosol]
   Genes: orf01649 or orf02361

273. Sulfate transport via sodium symport
   Sodium [periplasm] + Sulfate [periplasm] => Sodium [cytosol] + Sulfate [cytosol]
   Genes: orf01390

274. Sulfoacetate transport via ABC system (periplasm)
   ATP [cytosol] + H2O [cytosol] + Sulfoacetate [periplasm] => ADP [cytosol] + H+ [cytosol] + Phosphate [cytosol] + Sulfoacetate [cytosol]
   Genes: orf02810 or (orf02810 and orf02812) or (orf02810 and orf02813) or (orf02810 and orf02812 and orf02813)

275. D Tartrate facilitated transport periplasm
   D-tartrate [periplasm] => D-tartrate [cytosol]
   Genes: orf04205

276. Taurine transport via ABC system (periplasm), EC 3.6.3.36
   ATP [cytosol] + H2O [cytosol] + Taurine [periplasm] => ADP [cytosol] + H+ [cytosol] + Phosphate [cytosol] + Taurine [cytosol]

277. Thiocyanate transport via diffusion  periplasm to periplasm
   Thiocyanate [periplasm] => Thiocyanate [cytosol]
   Genes: none (spontaneous)

278. Thymidine transport in via proton symport (periplasm)
   H+ [periplasm] + Thymidine [periplasm] => H+ [cytosol] + Thymidine [cytosol]
   Genes: orf00674 or orf01249 or orf02746

279. Thiamine transport via ABC system (periplasm)
   ATP [cytosol] + H2O [cytosol] + Thiamin [periplasm] => ADP [cytosol] + H+ [cytosol] + Phosphate [cytosol] + Thiamin [cytosol]
   Genes: orf03610 and orf03611 and orf03612

280. Thymine transport out via proton antiport (periplasm)
   H+ [periplasm] + Thymine [cytosol] => H+ [cytosol] + Thymine [periplasm]

281. Trinitrotoluene transport via diffusion  periplasm to cytosol  irreversible
   2 4 6 Trinitrotoluene [periplasm] => 2 4 6 Trinitrotoluene [cytosol]

282. Tetracycline transport
   H+ [periplasm] + Tetracycline [periplasm] => H+ [cytosol] + Tetracycline [cytosol]

283. L-tyrosine reversible transport via proton symport (periplasm)
   H+ [periplasm] + L-Tyrosine [periplasm] => H+ [cytosol] + L-Tyrosine [cytosol]
   Genes: orf00259 or orf01239 or orf01777 or orf03568

284. Uric acid transporter
   H+ [periplasm] + Urate [periplasm] => H+ [cytosol] + Urate [cytosol]
   Genes: orf01321

285. Urea transport via facilitate diffusion (periplasm)
   Urea [periplasm] => Urea [cytosol]
   Genes: orf04197

286. Uridine transport in via proton symport (periplasm)
   H+ [periplasm] + Uridine [periplasm] => H+ [cytosol] + Uridine [cytosol]
   Genes: orf00674 or orf01249

287. Vanillateproton symport transport
   H+ [periplasm] + Vanillate [periplasm] => H+ [cytosol] + Vanillate [cytosol]
   Genes: orf02712

288. Vanillinproton symport transport
   H+ [periplasm] + Vanillin [periplasm] => H+ [cytosol] + Vanillin [cytosol]
   Genes: orf02712

289. Xanthine transport in via proton symport (periplasm)
   H+ [periplasm] + Xanthine [periplasm] => H+ [cytosol] + Xanthine [cytosol]
   Genes: orf00079 or orf01321

290. Xanthine reversible transport (periplasm)
   Xanthine [periplasm] => Xanthine [cytosol]

291. L-xylulose transport in via proton symport (periplasm)
   H+ [periplasm] + L-Xylulose [periplasm] => H+ [cytosol] + L-Xylulose [cytosol]

292. D-xylose transport via ABC system (periplasm)
   ATP [cytosol] + H2O [cytosol] + D-Xylose [periplasm] => ADP [cytosol] + H+ [cytosol] + Phosphate [cytosol] + D-Xylose [cytosol]
   Genes: (orf00140 and orf00142) or (orf00140 and orf00141 and orf00142)

293. Zinc transport out via antiport (periplasm)
   H+ [periplasm] + Potassium [periplasm] + Zinc [cytosol] => H+ [cytosol] + Potassium [cytosol] + Zinc [periplasm]
   Genes: orf03759

294. 4-hydroxybenzoate transport out via antiporter
   4-Hydroxybenzoate [cytosol] + H+ [periplasm] => 4-Hydroxybenzoate [periplasm] + H+ [cytosol]
   Genes: orf00442 and orf00443

295. UHBZ1t LPAREN pp RPAREN
   4-Hydroxybenzoate [periplasm] + H+ [periplasm] => 4-Hydroxybenzoate [cytosol] + H+ [cytosol]
   Genes: orf02383

296. Autoinducer-2 ABC transporter
   ATP [cytosol] + H2O [cytosol] + (2R,4S)-2-methyl-2,3,3,4-tetrahydroxytetrahydrofuran [periplasm] => ADP [cytosol] + H+ [cytosol] + (2R,4S)-2-methyl-2,3,3,4-tetrahydroxytetrahydrofuran [cytosol] + Phosphate [cytosol]
   Genes: orf04224 and orf04226 and orf04227

297. Quorum signal AI-2 exporter
   (2R,4S)-2-methyl-2,3,3,4-tetrahydroxytetrahydrofuran [cytosol] => (2R,4S)-2-methyl-2,3,3,4-tetrahydroxytetrahydrofuran [periplasm]
   Genes: orf00258

298. L-alanine transport via ABC system (periplasm)
   L-Alanine [periplasm] + ATP [cytosol] + H2O [cytosol] => ADP [cytosol] + L-Alanine [cytosol] + H+ [cytosol] + Phosphate [cytosol]
   Genes: (orf00272 and orf00276 and orf00277 and orf00278) or (orf00272 and orf00275 and orf00276 and orf00277 and orf00278)

299. L-alanine export via facilited diffusion
   L-Alanine [cytosol] => L-Alanine [periplasm]
   Genes: orf00931

300. L-alanine transport in via proton symport (periplasm)
   L-Alanine [periplasm] + H+ [periplasm] => L-Alanine [cytosol] + H+ [cytosol]
   Genes: orf03860 or orf04135

301. L-alanine transport in via sodium symport (periplasm)
   L-Alanine [periplasm] + Sodium [periplasm] => L-Alanine [cytosol] + Sodium [cytosol]
   Genes: orf03651

302. L-arabinose transport via ABC system (periplasm), EC 3.6.3.17
   L-Arabinose [periplasm] + ATP [cytosol] + H2O [cytosol] => ADP [cytosol] + L-Arabinose [cytosol] + H+ [cytosol] + Phosphate [cytosol]
   Genes: (orf01784 and orf01785 and orf01786) or (orf01784 and orf01786 and orf03148)

303. L-arabinose transport via proton antiport (periplasm)
   L-Arabinose [cytosol] + H+ [periplasm] => L-Arabinose [periplasm] + H+ [cytosol]
   Genes: orf02342 or orf02452

304. L-arabinose transport via proton symport (periplasm)
   L-Arabinose [periplasm] + H+ [periplasm] => L-Arabinose [cytosol] + H+ [cytosol]
   Genes: orf00775

305. Arginine/ornithine antiporter (periplasm)
   L-Arginine [periplasm] + Ornithine [cytosol] <=> L-Arginine [cytosol] + Ornithine [periplasm]
   Genes: orf02401

306. L-arginine transport out via proton antiport (cytoplasm to periplasm)
   L-Arginine [cytosol] + H+ [periplasm] => L-Arginine [periplasm] + H+ [cytosol]
   Genes: orf00707

307. L-arginine transport via ABC system (periplasm), EC 3.6.3.21
   L-Arginine [periplasm] + ATP [cytosol] + H2O [cytosol] => ADP [cytosol] + L-Arginine [cytosol] + H+ [cytosol] + Phosphate [cytosol]
   Genes: orf02315 or orf02877 or (orf01470 and orf01472) or (orf00413 and orf00414 and orf00415 and orf00416) or (orf01371 and orf01373 and orf01374 and orf01375) or (orf02877 and orf02878 and orf02879 and orf02880 and orf02881)

308. Ornithine transport via ABC system (periplasm), EC 3.6.3.21
   ATP [cytosol] + H2O [cytosol] + Ornithine [periplasm] => ADP [cytosol] + H+ [cytosol] + Ornithine [cytosol] + Phosphate [cytosol]
   Genes: orf01471 or orf02315 or (orf01371 and orf01373 and orf01374 and orf01375)

309. Lysine/Cadaverine antiporter (periplasm)
   1,5-Diaminopentane [cytosol] + H+ [periplasm] + L-Lysine [periplasm] => 1,5-Diaminopentane [periplasm] + H+ [cytosol] + L-Lysine [cytosol]

310. L-lysine transport out via proton antiport (cytoplasm to periplasm)
   H+ [periplasm] + L-Lysine [cytosol] => H+ [cytosol] + L-Lysine [periplasm]
   Genes: orf00707 or orf00738 or orf02865

311. L-lysine transport via ABC system (periplasm), EC 3.6.3.21
   ATP [cytosol] + H2O [cytosol] + L-Lysine [periplasm] => ADP [cytosol] + H+ [cytosol] + L-Lysine [cytosol] + Phosphate [cytosol]
   Genes: orf01471 or orf02315 or orf02562 or (orf01470 and orf01472) or (orf01371 and orf01373 and orf01374 and orf01375)

312. L-lysine transport in via proton symport (periplasm)
   H+ [periplasm] + L-Lysine [periplasm] => H+ [cytosol] + L-Lysine [cytosol]
   Genes: orf01473

313. Choline transport via ABC system (periplasm)
   ATP [cytosol] + Choline [periplasm] + H2O [cytosol] => ADP [cytosol] + Choline [cytosol] + H+ [cytosol] + Phosphate [cytosol]
   Genes: (orf01506 and orf01507 and orf01508) or (orf02373 and orf02375 and orf02377) or (orf02375 and orf02376 and orf02377) or (orf01505 and orf01506 and orf01507 and orf01508)

314. Choline transport via proton antiport (periplasm)
   Choline [cytosol] + H+ [periplasm] => Choline [periplasm] + H+ [cytosol]
   Genes: orf03908

315. Choline transport via proton symport (periplasm)
   Choline [periplasm] + H+ [periplasm] => Choline [cytosol] + H+ [cytosol]
   Genes: orf03769

316. Choline  sodium cotransport
   Choline [periplasm] + Sodium [periplasm] => Choline [cytosol] + Sodium [cytosol]
   Genes: orf03879

317. Citrate transport out via proton antiport (periplasm)
   Citrate [cytosol] + H+ [periplasm] => Citrate [periplasm] + H+ [cytosol]

318. Citrate proton symport periplasm
   Citrate [periplasm] + H+ [periplasm] => Citrate [cytosol] + H+ [cytosol]
   Genes: orf01164

319. D-carnitine transport via ABC system (periplasm)
   ATP [cytosol] + D-Carnitine [periplasm] + H2O [cytosol] => ADP [cytosol] + D-Carnitine [cytosol] + H+ [cytosol] + Phosphate [cytosol]
   Genes: orf00922 and orf00923 and orf00924

320. L-carnitine/D-carnitine antiporter (periplasm)
   D-Carnitine [cytosol] + L-Carnitine [periplasm] => D-Carnitine [periplasm] + L-Carnitine [cytosol]

321. D-carnitine outward transport (H+ antiport)
   D-Carnitine [periplasm] + H+ [periplasm] => D-Carnitine [cytosol] + H+ [cytosol]
   Genes: orf03648 or orf03943

322. L-cysteine export via ABC system (cytoplasm to periplasm), EC 3.6.3.21
   ATP [cytosol] + L-Cysteine [cytosol] + H2O [cytosol] => ADP [cytosol] + L-Cysteine [periplasm] + H+ [cytosol] + Phosphate [cytosol]
   Genes: orf02853 and orf02854

323. L-cysteine uptake via ABC system (periplasm), EC 3.6.3.21
   ATP [cytosol] + L-Cysteine [periplasm] + H2O [cytosol] => ADP [cytosol] + L-Cysteine [cytosol] + H+ [cytosol] + Phosphate [cytosol]
   Genes: (orf01715 and orf01717 and orf01718) or (orf02314 and orf02315 and orf02316)

324. L-cysteine export via facilitated transport
   L-Cysteine [cytosol] => L-Cysteine [periplasm]
   Genes: orf01667 or orf02196 or orf02348

325. D-arabinose transport via ABC system (periplasm)
   D Arabinose [periplasm] + ATP [cytosol] + H2O [cytosol] => ADP [cytosol] + D Arabinose [cytosol] + H+ [cytosol] + Phosphate [cytosol]
   Genes: orf01784 and orf01785 and orf01786

326. D-arabinose transport via proton antiport (periplasm)
   D Arabinose [cytosol] + H+ [periplasm] => D Arabinose [periplasm] + H+ [cytosol]
   Genes: orf02342

327. D-arabinose transport via proton symport (periplasm)
   D Arabinose [periplasm] + H+ [periplasm] => D Arabinose [cytosol] + H+ [cytosol]
   Genes: orf00775

328. Iron (II) transport via ABC system (GTP) (periplasm)
   Fe2+ [periplasm] + GTP [cytosol] + H2O [cytosol] => Fe2+ [cytosol] + GDP [cytosol] + H+ [cytosol] + Phosphate [cytosol]
   Genes: orf01141 or orf02019

329. Iron(II) transport out via antiport (periplasm)
   Fe2+ [cytosol] + H+ [periplasm] + Potassium [periplasm] => Fe2+ [periplasm] + H+ [cytosol] + Potassium [cytosol]
   Genes: orf03759

330. Formate transport via proton symport (uptake only, periplasm)
   Formate [periplasm] + H+ [periplasm] => Formate [cytosol] + H+ [cytosol]
   Genes: orf02842

331. Formate transport via diffusion (cytoplasm to periplasm)
   Formate [cytosol] => Formate [periplasm]
   Genes: orf02842

332. Oxalate:Formate antiporter (periplasm)
   Formate [cytosol] + Oxalate [periplasm] <=> Formate [periplasm] + Oxalate [cytosol]
   Genes: orf00169

333. Glycine betaine transport via ABC system (periplasm)
   ATP [cytosol] + Glycine betaine [periplasm] + H2O [cytosol] => ADP [cytosol] + Glycine betaine [cytosol] + H+ [cytosol] + Phosphate [cytosol]
   Genes: (orf00922 and orf00923 and orf00924) or (orf01506 and orf01507 and orf01508) or (orf02373 and orf02375 and orf02377) or (orf02375 and orf02376 and orf02377) or (orf01505 and orf01506 and orf01507 and orf01508)

334. Glycine betaine transport via proton antiport (periplasm)
   Glycine betaine [cytosol] + H+ [periplasm] => Glycine betaine [periplasm] + H+ [cytosol]
   Genes: orf03908

335. Glycine betaine transport via proton symport (periplasm)
   Glycine betaine [periplasm] + H+ [periplasm] => Glycine betaine [cytosol] + H+ [cytosol]
   Genes: orf03943

336. Betaine transport  sodium symport
   Glycine betaine [periplasm] + Sodium [periplasm] => Glycine betaine [cytosol] + Sodium [cytosol]
   Genes: orf03879

337. Glycine transport in via proton symport (periplasm)
   Glycine [periplasm] + H+ [periplasm] => Glycine [cytosol] + H+ [cytosol]
   Genes: orf03860 or orf04135

338. Glycine transport via facillitated diffusion
   Glycine [cytosol] => Glycine [periplasm]
   Genes: orf04197

339. Glycine transport in via sodium symport (periplasm)
   Glycine [periplasm] + Sodium [periplasm] => Glycine [cytosol] + Sodium [cytosol]
   Genes: orf03651

340. Guanosine transport in via proton symport (periplasm)
   Guanosine [periplasm] + H+ [periplasm] => Guanosine [cytosol] + H+ [cytosol]
   Genes: orf00674

341. Guanosine transport out via proton antiport (periplasm)
   Guanosine [cytosol] + H+ [periplasm] => Guanosine [periplasm] + H+ [cytosol]
   Genes: orf00032

342. Glutathione export via ABC system (cytoplasm to periplasm)
   ATP [cytosol] + Reduced glutathione [cytosol] + H2O [cytosol] => ADP [cytosol] + Reduced glutathione [periplasm] + H+ [cytosol] + Phosphate [cytosol]
   Genes: orf03274 or (orf02853 and orf02854)

343. Reduced glutathione via ABC system (periplasm)
   ATP [cytosol] + Reduced glutathione [periplasm] + H2O [cytosol] => ADP [cytosol] + Reduced glutathione [cytosol] + H+ [cytosol] + Phosphate [cytosol]
   Genes: orf02927 and orf02928 and orf02929 and orf02930

344. L-isoleucine transport via ABC system (periplasm)
   ATP [cytosol] + H2O [cytosol] + L-Isoleucine [periplasm] => ADP [cytosol] + H+ [cytosol] + L-Isoleucine [cytosol] + Phosphate [cytosol]
   Genes: orf00275 or (orf00272 and orf00276 and orf00277 and orf00278) or (orf00413 and orf00414 and orf00415 and orf00416) or (orf00272 and orf00275 and orf00276 and orf00277 and orf00278)

345. L-isoleucine transport out via proton antiport (periplasm)
   H+ [periplasm] + L-Isoleucine [cytosol] => H+ [cytosol] + L-Isoleucine [periplasm]
   Genes: orf03921

346. L-isoleucine reversible transport via proton symport (periplasm)
   H+ [periplasm] + L-Isoleucine [periplasm] => H+ [cytosol] + L-Isoleucine [cytosol]
   Genes: orf03351

347. Indole transport via proton symport, irreversible (periplasm)
   H+ [cytosol] + Indole [cytosol] => H+ [periplasm] + Indole [periplasm]
   Genes: orf03235 or (orf00592 and orf03730) or (orf03730 and orf03731) or (orf00592 and orf03730 and orf03731)

348. Indole transport via proton symport, reversible (periplasm)
   H+ [periplasm] + Indole [periplasm] => H+ [cytosol] + Indole [cytosol]
   Genes: orf00507

349. Inosine transport in via proton symport (periplasm)
   H+ [periplasm] + Inosine [periplasm] => H+ [cytosol] + Inosine [cytosol]
   Genes: orf00674 or orf01249

350. Inosine transport out via proton antiport (perisplasm)
   H+ [periplasm] + Inosine [cytosol] => H+ [cytosol] + Inosine [periplasm]
   Genes: orf00032

351. Lactose transport via proton aniport (periplasm)
   H+ [periplasm] + Lactose [cytosol] => H+ [cytosol] + Lactose [periplasm]
   Genes: orf02342 or orf02452 or orf03608

352. Lactose transport via proton symport (periplasm)
   H+ [periplasm] + Lactose [periplasm] => H+ [cytosol] + Lactose [cytosol]
   Genes: orf01659 or orf01986

353. L-leucine transport via ABC system (periplasm)
   ATP [cytosol] + H2O [cytosol] + L-Leucine [periplasm] => ADP [cytosol] + H+ [cytosol] + L-Leucine [cytosol] + Phosphate [cytosol]
   Genes: orf00275 or (orf00272 and orf00276 and orf00277 and orf00278) or (orf00274 and orf00276 and orf00277 and orf00278) or (orf00413 and orf00414 and orf00415 and orf00416) or (orf00272 and orf00275 and orf00276 and orf00277 and orf00278) or (orf00274 and orf00275 and orf00276 and orf00277 and orf00278)

354. L-leucine transport out via proton antiport (periplasm)
   H+ [periplasm] + L-Leucine [cytosol] => H+ [cytosol] + L-Leucine [periplasm]
   Genes: orf00738 or orf03921

355. L-leucine reversible transport via proton symport (periplasm)
   H+ [periplasm] + L-Leucine [periplasm] => H+ [cytosol] + L-Leucine [cytosol]
   Genes: orf03351

356. Melibiose transport in via symport (periplasm)
   H+ [periplasm] + Melibiose [periplasm] => H+ [cytosol] + Melibiose [cytosol]
   Genes: orf01986 or orf03126

357. Melibiose transport in via antiport (periplasm)
   H+ [periplasm] + Melibiose [cytosol] => H+ [cytosol] + Melibiose [periplasm]
   Genes: orf02342 or orf02452

358. L-methionine transport via ABC system (periplasm)
   ATP [cytosol] + H2O [cytosol] + L-Methionine [periplasm] => ADP [cytosol] + H+ [cytosol] + L-Methionine [cytosol] + Phosphate [cytosol]
   Genes: (orf03202 and orf03488) or (orf03246 and orf03247) or (orf03487 and orf03489) or (orf03202 and orf03245 and orf03247) or (orf03487 and orf03488 and orf03489) or (orf00413 and orf00414 and orf00415 and orf00416)

359. L-methionine tranport out via proton antiport (periplasm)
   H+ [periplasm] + L-Methionine [cytosol] => H+ [cytosol] + L-Methionine [periplasm]
   Genes: orf00738 or orf03921

360. Manganese transport in via permease (no H+)
   Manganese [cytosol] => Manganese [periplasm]
   Genes: orf01866

361. Manganese (Mn+2) transport in via proton symport (periplasm)
   H+ [periplasm] + Manganese [periplasm] => H+ [cytosol] + Manganese [cytosol]
   Genes: orf01250 or (orf00904 and orf00905)

362. L-phenylalanine reversible transport via proton symport (periplasm)
   H+ [periplasm] + L-Phenylalanine [periplasm] => H+ [cytosol] + L-Phenylalanine [cytosol]
   Genes: orf00259 or orf01239 or orf03568

363. L-phenylalanine transport out (periplasm)
   L-Phenylalanine [cytosol] => L-Phenylalanine [periplasm]

364. L-serine reversible transport via proton symport (periplasm)
   H+ [periplasm] + L-Serine [periplasm] => H+ [cytosol] + L-Serine [cytosol]
   Genes: orf03468

365. L-serine export via facilitated transport
   L-Serine [cytosol] => L-Serine [periplasm]
   Genes: orf02348

366. L-serine via sodium symport (periplasm)
   Sodium [periplasm] + L-Serine [periplasm] => Sodium [cytosol] + L-Serine [cytosol]
   Genes: orf00554

367. Spermidine transport via ABC system (periplasm), EC 3.6.3.31
   ATP [cytosol] + H2O [cytosol] + Spermidine [periplasm] => ADP [cytosol] + H+ [cytosol] + Phosphate [cytosol] + Spermidine [cytosol]
   Genes: (orf03987 and orf03988 and orf04107) or (orf02644 and orf02645 and orf02646 and orf02647)

368. Spermidine transport out via proton antiport (periplasm)
   H+ [periplasm] + Spermidine [cytosol] => H+ [cytosol] + Spermidine [periplasm]
   Genes: orf02388 and orf02389

369. Succinate:aspartate antiporter (periplasm)
   L-Aspartate [periplasm] + Succinate [cytosol] => L-Aspartate [cytosol] + Succinate [periplasm]
   Genes: orf03111

370. Succinate transport via diffusion in (periplasm)
   Succinate [periplasm] <=> Succinate [cytosol]
   Genes: orf02023

371. Succinate:fumarate antiporter (periplasm)
   Fumarate [periplasm] + Succinate [cytosol] => Fumarate [cytosol] + Succinate [periplasm]
   Genes: orf03111 or orf03924

372. Succinate transport via proton symport (2 H) (periplasm)
   2 H+ [periplasm] + Succinate [periplasm] => 2 H+ [cytosol] + Succinate [cytosol]
   Genes: orf00198 or orf03647

373. Succinate:malate antiporter (periplasm)
   L-Malate [periplasm] + Succinate [cytosol] => L-Malate [cytosol] + Succinate [periplasm]
   Genes: orf03111

374. Succintate transport via proton symport (3 H) (periplasm)
   3 H+ [periplasm] + Succinate [periplasm] => 3 H+ [cytosol] + Succinate [cytosol]
   Genes: orf03924

375. Tartrate/succinate antiporter (periplasm)
   Succinate [cytosol] + L-tartrate [periplasm] <=> Succinate [periplasm] + L-tartrate [cytosol]
   Genes: orf01943

376. L-threonine transport via ABC system (periplasm)
   ATP [cytosol] + H2O [cytosol] + L-Threonine [periplasm] => ADP [cytosol] + H+ [cytosol] + Phosphate [cytosol] + L-Threonine [cytosol]
   Genes: orf00275 or (orf00272 and orf00276 and orf00277 and orf00278) or (orf00272 and orf00275 and orf00276 and orf00277 and orf00278)

377. L-threonine efflux transport via proton antiport (periplasm)
   H+ [periplasm] + L-Threonine [cytosol] => H+ [cytosol] + L-Threonine [periplasm]
   Genes: orf02955 or orf03709 or orf04115

378. L-threonine  via sodium symport (periplasm)
   Sodium [periplasm] + L-Threonine [periplasm] => Sodium [cytosol] + L-Threonine [cytosol]
   Genes: orf00554

379. L-tryptophan reversible transport via proton symport (periplasm)
   H+ [periplasm] + L-Tryptophan [periplasm] => H+ [cytosol] + L-Tryptophan [cytosol]
   Genes: orf00259 or orf00507 or orf03568

380. L-tryptophan transport out (periplasm)
   L-Tryptophan [cytosol] => L-Tryptophan [periplasm]

381. Uracil transport in via proton symport (periplasm)
   H+ [periplasm] + Uracil [periplasm] => H+ [cytosol] + Uracil [cytosol]
   Genes: orf01184 or orf01321

382. Uracil export via facillitated diffusion (periplasm)
   Uracil [cytosol] => Uracil [periplasm]

383. L-valine transport via ABC system (periplasm)
   ATP [cytosol] + H2O [cytosol] + L-Valine [periplasm] => ADP [cytosol] + H+ [cytosol] + Phosphate [cytosol] + L-Valine [cytosol]
   Genes: orf00275 or (orf00272 and orf00276 and orf00277 and orf00278) or (orf00413 and orf00414 and orf00415 and orf00416) or (orf00272 and orf00275 and orf00276 and orf00277 and orf00278)

384. L-valine transport out via proton antiport (periplasm)
   H+ [periplasm] + L-Valine [cytosol] => H+ [cytosol] + L-Valine [periplasm]
   Genes: orf03921 or orf04231

385. L-valine reversible transport via proton symport (periplasm)
   H+ [periplasm] + L-Valine [periplasm] => H+ [cytosol] + L-Valine [cytosol]
   Genes: orf03351 or orf04231

Subsystem: Transport, Inner Membrane